bin_151 (hariszaf/microbetag): Amino acids and related molecules
Organism: an organism or community that the file does not name
14 reactions and 9 genes.
The model file names no subsystems; reactions are grouped by the subsystem or pathway that their identifiers have in BiGG, VMH, KEGG or MetaCyc, so a group may be only a fragment of its pathway.

1. Tetrahydrodipicolinate acetyltransferase, EC 2.3.1.-, 2.3.1.89
   Acetyl-CoA + H2O + 2,3,4,5-Tetrahydrodipicolinate <=> N Acetyl L 2 amino 6 oxopimelate + Coenzyme A  (cytosol)
   Genes: bin_151_peg_746
   Rhea 13085, 13086; KEGG R04364; MetaNetX MNXR95864

2. Acetyl L L diaminopimelate aminotransferase
   N Acetyl L 2 amino 6 oxopimelate + L-Glutamate => N6 Acetyl LL 2 6 diaminopimelate + 2-Oxoglutarate  (cytosol)
   MetaNetX MNXR95903

3. N6 acetyl LL 2 6 diaminoheptanedioate amidohydrolase
   N6 Acetyl LL 2 6 diaminopimelate + H2O <=> LL-2,6-Diaminoheptanedioate + Acetate  (cytosol)
   Genes: bin_151_peg_748
   MetaNetX MNXR95477

4. Histidinol phosphate transaminase, EC 2.6.1.9
   L-Glutamate + 3-(Imidazol-4-yl)-2-oxopropyl phosphate <=> 2-Oxoglutarate + L-Histidinol phosphate  (cytosol)
   Genes: bin_151_peg_2466
   Rhea 23744, 23745; KEGG R03243; MetaNetX MNXR95852

5. D alanyl aminopeptidase, EC 3.4.13.22
   D-Alanyl-D-alanine + H2O => 2 D-Alanine  (extracellular space)
   Genes: bin_151_peg_2737
   Rhea 20661, 20662; KEGG R07651; MetaNetX MNXR95675

6. Dihydroxy acid dehydratase  2 3 dihydroxy 3 methylpentanoate
   (R)-2,3-Dihydroxy-3-methylpentanoate => R 2 Oxo 3 methylpentanoate + H2O  (cytosol)
   MetaNetX MNXR97360

7. Isoleucine dehydrogenase, EC 1.4.1.20, 1.4.1.9
   H2O + L-Isoleucine + Nicotinamide adenine dinucleotide <=> R 2 Oxo 3 methylpentanoate + H+ + Nicotinamide adenine dinucleotide - reduced + Ammonium  (cytosol)
   Genes: bin_151_peg_2239
   MetaNetX MNXR100816

8. Imidazole glycerol 3 phosphate synthase, EC 2.4.2.-, 4.1.3.-
   L-Glutamine + 5-[(5-phospho-1-deoxyribulos-1-ylamino)methylideneamino]-1-(5-phosphoribosyl)imidazole-4-carboxamide => 5-Amino-1-(5-Phospho-D-ribosyl)imidazole-4-carboxamide + D-erythro-1-(Imidazol-4-yl)glycerol 3-phosphate + L-Glutamate + H+  (cytosol)
   Genes: bin_151_peg_2729
   Rhea 24793, 24794; KEGG R04558; MetaNetX MNXR100811

9. Imidazoleglycerol phosphate dehydratase, EC 4.2.1.19
   D-erythro-1-(Imidazol-4-yl)glycerol 3-phosphate => H2O + 3-(Imidazol-4-yl)-2-oxopropyl phosphate  (cytosol)
   Genes: bin_151_peg_2465
   Rhea 11040, 11041; KEGG R03457; MetaNetX MNXR100813

10. L methionine S oxide reductase  trdrd, EC 1.8.4.13, 1.8.4.14
   L Methionine S oxide + Reduced thioredoxin => H2O + L-Methionine + Oxidized thioredoxin  (cytosol)
   KEGG R02025; MetaNetX MNXR101484

11. L methionine R oxide  H2O2
   Hydrogen peroxide + L-Methionine => H2O + L methionine R oxide  (cytosol)
   Genes: bin_151_peg_1853
   MetaNetX MNXR101486

12. L methionine R oxide reductase  trdrd
   L methionine R oxide + Reduced thioredoxin => H2O + L-Methionine + Oxidized thioredoxin  (cytosol)
   Genes: bin_151_peg_1853
   MetaNetX MNXR101485

13. Phosphoribosyl AMP cyclohydrolase, EC 3.5.4.19
   H2O + 1-(5-Phosphoribosyl)-AMP => 1-(5-Phosphoribosyl)-5-[(5-phosphoribosylamino)methylideneamino]imidazole-4-carboxamide  (cytosol)
   Genes: bin_151_peg_2728
   Rhea 20049, 20050; KEGG R04037; MetaNetX MNXR103154

14. Sulfinoalanine decarboxylase, EC 4.1.1.15, 4.1.1.29
   L-Cysteate + H+ => CO2 + Taurine  (cytosol)
   Rhea 25221, 25222; KEGG R01682; MetaNetX MNXR101032